Ascorbate and aldarate metabolism rn00480 Glutathione metabolism rn01100 Metabolic pathways in an organism or community that the file does not name
Subsystem of model_with_databases_subs (diCenzo-Lab/011_2023_Soybean_FBA), a genome-scale metabolic model of an organism or community that the file does not name. It holds 6 reactions and 32 genes.

1. Leave R 1.8.5.1-RXN c (Leave_MNXR138490_c)
   2 Leave_GLUTATHIONE + Leave_L-DEHYDRO-ASCORBATE => Leave_ASCORBATE + Leave_OXIDIZED-GLUTATHIONE + Leave_PROTON  (cytosol)
   Genes: Leave_GN7V-48942 or Leave_GN7V-52337 or Leave_GN7V-63623 or Leave_GN7V-64803 or Leave_GN7V-65178 or Leave_GN7V-65483 or Leave_GN7V-65850 or Leave_GN7V-65899 or Leave_GN7V-66048 or Leave_GN7V-66098 or Leave_GN7V-66117 or Leave_GN7V-66372 or Leave_GN7V-66404 or Leave_GN7V-66953 or Leave_GN7V-67173 or Leave_GN7V-63573

2. Leave R 1.8.5.1-RXN p (Leave_MNXR138490_p)
   2 Leave_GLUTATHIONE + Leave_L-DEHYDRO-ASCORBATE => Leave_ASCORBATE + Leave_OXIDIZED-GLUTATHIONE + Leave_PROTON  (compartment p)
   Genes: Leave_GN7V-48942 or Leave_GN7V-52337 or Leave_GN7V-63623 or Leave_GN7V-64803 or Leave_GN7V-65178 or Leave_GN7V-65483 or Leave_GN7V-65850 or Leave_GN7V-65899 or Leave_GN7V-66048 or Leave_GN7V-66098 or Leave_GN7V-66117 or Leave_GN7V-66372 or Leave_GN7V-66404 or Leave_GN7V-66953 or Leave_GN7V-67173 or Leave_GN7V-63573

3. Leave R 1.8.5.1-RXN x (Leave_MNXR138490_x)
   2 Leave_GLUTATHIONE + Leave_L-DEHYDRO-ASCORBATE => Leave_ASCORBATE + Leave_OXIDIZED-GLUTATHIONE + Leave_PROTON  (compartment x)
   Genes: Leave_GN7V-48942 or Leave_GN7V-52337 or Leave_GN7V-63623 or Leave_GN7V-64803 or Leave_GN7V-65178 or Leave_GN7V-65483 or Leave_GN7V-65850 or Leave_GN7V-65899 or Leave_GN7V-66048 or Leave_GN7V-66098 or Leave_GN7V-66117 or Leave_GN7V-66372 or Leave_GN7V-66404 or Leave_GN7V-66953 or Leave_GN7V-67173 or Leave_GN7V-63573

4. Root R 1.8.5.1-RXN c (Root_MNXR138490_c)
   2 Root_GLUTATHIONE + Root_L-DEHYDRO-ASCORBATE => Root_ASCORBATE + Root_OXIDIZED-GLUTATHIONE + Root_PROTON  (cytosol)
   Genes: Root_GN7V-48942 or Root_GN7V-52337 or Root_GN7V-63623 or Root_GN7V-64803 or Root_GN7V-65178 or Root_GN7V-65483 or Root_GN7V-65850 or Root_GN7V-65899 or Root_GN7V-66048 or Root_GN7V-66098 or Root_GN7V-66117 or Root_GN7V-66372 or Root_GN7V-66404 or Root_GN7V-66953 or Root_GN7V-67173 or Root_GN7V-63573

5. Root R 1.8.5.1-RXN p (Root_MNXR138490_p)
   2 Root_GLUTATHIONE + Root_L-DEHYDRO-ASCORBATE => Root_ASCORBATE + Root_OXIDIZED-GLUTATHIONE + Root_PROTON  (compartment p)
   Genes: Root_GN7V-48942 or Root_GN7V-52337 or Root_GN7V-63623 or Root_GN7V-64803 or Root_GN7V-65178 or Root_GN7V-65483 or Root_GN7V-65850 or Root_GN7V-65899 or Root_GN7V-66048 or Root_GN7V-66098 or Root_GN7V-66117 or Root_GN7V-66372 or Root_GN7V-66404 or Root_GN7V-66953 or Root_GN7V-67173 or Root_GN7V-63573

6. Root R 1.8.5.1-RXN x (Root_MNXR138490_x)
   2 Root_GLUTATHIONE + Root_L-DEHYDRO-ASCORBATE => Root_ASCORBATE + Root_OXIDIZED-GLUTATHIONE + Root_PROTON  (compartment x)
   Genes: Root_GN7V-48942 or Root_GN7V-52337 or Root_GN7V-63623 or Root_GN7V-64803 or Root_GN7V-65178 or Root_GN7V-65483 or Root_GN7V-65850 or Root_GN7V-65899 or Root_GN7V-66048 or Root_GN7V-66098 or Root_GN7V-66117 or Root_GN7V-66372 or Root_GN7V-66404 or Root_GN7V-66953 or Root_GN7V-67173 or Root_GN7V-63573

Genes: Leave_GN7V-48942, Leave_GN7V-52337, Leave_GN7V-63623, Leave_GN7V-64803, Leave_GN7V-65178, Leave_GN7V-65483, Leave_GN7V-65850, Leave_GN7V-65899, Leave_GN7V-66048, Leave_GN7V-66098, Leave_GN7V-66117, Leave_GN7V-66372, Leave_GN7V-66404, Leave_GN7V-66953, Leave_GN7V-67173, Leave_GN7V-63573, Root_GN7V-48942, Root_GN7V-52337, Root_GN7V-63623, Root_GN7V-64803, Root_GN7V-65178, Root_GN7V-65483, Root_GN7V-65850, Root_GN7V-65899, Root_GN7V-66048, Root_GN7V-66098, Root_GN7V-66117, Root_GN7V-66372, Root_GN7V-66404, Root_GN7V-66953, Root_GN7V-67173, Root_GN7V-63573